One subsystem of Shewanella_SEED_model (YongNie-PKU/GSMM-models), a genome-scale metabolic model of an organism or community that the file does not name: 15 reactions and 31 genes.
The model file names no subsystems; reactions are grouped by the subsystem or pathway that their identifiers have in BiGG, VMH, KEGG or MetaCyc, so a group may be only a fragment of its pathway.

1. L-Aspartic acid:oxygen oxidoreductase (deaminating), EC 1.4.3.16, 1.4.3.2
   H2O + O2 + L-Aspartate => NH3 + H2O2 + Oxaloacetate  (cytosol_0)
   Genes: AAN54406.1

2. L-Aspartate:2-oxoglutarate aminotransferase, EC 2.6.1.1
   2-Oxoglutarate + L-Aspartate <=> L-Glutamate + Oxaloacetate  (cytosol_0)
   Genes: AAN55384.1 or AAN55322.1 or AAN55440.1

3. L glutamine D fructose 6 phosphate isomerase deaminating, EC 2.6.1.16
   L-Glutamine + D-fructose-6-phosphate <=> L-Glutamate + D-Glucosamine phosphate  (cytosol_0)
   Genes: AAN55514.1

4. S 1 pyrroline 5 carboxylate NAD plus oxidoreductase, EC 1.5.1.12
   2 H2O + NAD + 1-Pyrroline-5-carboxylate <=> NADH + L-Glutamate + H+  (cytosol_0)
   Genes: AAN56755.1

5. L-Glutamate:NAD+ oxidoreductase (deaminating), EC 1.4.1.2, 1.4.1.3, 1.4.1.4
   H2O + NAD + L-Glutamate <=> NADH + NH3 + 2-Oxoglutarate + H+  (cytosol_0)
   Genes: AAN55623.1

6. L-Glutamate:NADP+ oxidoreductase (transaminating), EC 1.4.1.13
   NADP + 2 L-Glutamate <=> NADPH + 2-Oxoglutarate + L-Glutamine + H+  (cytosol_0)
   Genes: (AAN56020.1 or AAN54475.2 or AAN53405.2 or AAN57379.1 or AAN57520.1 or AAN56609.1 or AAN53404.2 or AAN56257.1 or AAN57430.1 or AAN55845.1 or AAN53448.1 or AAN54390.1 or AAN56825.1) and AAN54389.1

7. L-aspartate:L-glutamine amido-ligase (AMP-forming), EC 6.3.5.4
   H2O + ATP + L-Aspartate + L-Glutamine => PPi + AMP + L-Glutamate + 2 H+ + L-Asparagine  (cytosol_0)
   Genes: AAN55792.1 or AAN56175.1

8. L-Glutamate:ammonia ligase (ADP-forming), EC 6.3.1.2
   ATP + NH3 + L-Glutamate => ADP + Phosphate + L-Glutamine + H+  (cytosol_0)
   Genes: AAN57377.1

9. L-Glutamine amidohydrolase, EC 3.5.1.2, 3.5.1.38, 6.3.5.4
   H2O + L-Glutamine => NH3 + L-Glutamate  (cytosol_0)
   Genes: AAN56363.1

10. L glutamate 1 carboxy lyase 4 aminobutanoate forming, EC 4.1.1.15
   L-Glutamate + H+ => CO2 + GABA  (cytosol_0)
   Genes: AAN54823.2

11. L-Alanine:glyoxylate aminotransferase, EC 2.6.1.44
   L-Alanine + Glyoxalate <=> Pyruvate + Glycine  (cytosol_0)
   Genes: AAN57311.2 and AAN57311.2

12. L-Alanine:NAD+ oxidoreductase (deaminating), EC 1.4.1.1
   H2O + NAD + L-Alanine <=> NADH + NH3 + Pyruvate + H+  (cytosol_0)
   Genes: AFV73544.1

13. Carbon dioxide ammonia ligase ADP forming carbamate phosphorylating, EC 6.3.4.16, 6.3.4.16-
   H2O + 2 ATP + CO2 + NH3 <=> 2 ADP + Phosphate + 3 H+ + Carbamoylphosphate  (cytosol_0)
   Genes: AAN56438.1

14. L-Citrulline:L-aspartate ligase (AMP-forming), EC 6.3.4.5
   ATP + L-Aspartate + Citrulline <=> PPi + AMP + 2 H+ + L-Argininosuccinate  (cytosol_0)
   Genes: AAN53363.1

15. 2 Nomega L argininosuccinate arginine lyase fumarate forming, EC 4.3.2.1
   L-Argininosuccinate <=> L-Arginine + Fumarate  (cytosol_0)
   Genes: AAN53364.1

Subsystem: Alanine, aspartate and glutamate metabolism